Tryptophan metabolism in an organism or community that the file does not name
Subsystem of SRR9220104.asm1 (Gibbons-Lab/2021_microbiome_course_data), a genome-scale metabolic model of an organism or community that the file does not name. It holds 5 reactions and 10 genes.
The model file names no subsystems; reactions are grouped by the subsystem or pathway that their identifiers have in BiGG, VMH, KEGG or MetaCyc, so a group may be only a fragment of its pathway.

1. L-Tryptophan decarboxy-lyase, EC 4.1.1.28
   H+ + L-Tryptophan → CO2 + Tryptamine cytosol  (cytosol)
   Rhea 30339, 30340; KEGG R00685; MetaNetX MNXR101250

2. Tryptamine:oxygen oxidoreductase(deaminating)(flavin-containing), EC 1.4.3.21, 1.4.3.22, 1.4.3.4, 1.4.3.5, 1.4.3.6, 1.5.3.17
   H2O + O2 + Tryptamine cytosol → Hydrogen peroxide + Indole 3 acetaldehyde + Ammonium  (cytosol)
   Genes: k141_440_65
   KEGG R02173; MetaNetX MNXR104952

3. Aldehyde dehydrogenase (indole-3-acetaldehyde, NAD), EC 1.2.1.3
   H2O + Indole 3 acetaldehyde + Nicotinamide adenine dinucleotide → 2 H+ + Indole 3 acetate + Nicotinamide adenine dinucleotide - reduced  (cytosol)
   Genes: k141_107_180 or k141_374_35 or k141_440_122 or k141_442_42
   Rhea 30867, 30868; KEGG R02678; MetaNetX MNXR95744

4. ODH2E
   2 Oxoadipate + Coenzyme A + Nicotinamide adenine dinucleotide → CO2 + Glutaryl-CoA mitochondria + Nicotinamide adenine dinucleotide - reduced  (cytosol)
   Genes: k141_469_22

5. Tryptophan transaminase, EC 2.6.1.27
   2-Oxoglutarate + L-Tryptophan ⇌ L-Glutamate + Indolepyruvate  (cytosol)
   Genes: k141_441_447 or k141_441_522 or k141_521_68 or k141_751_248
   Rhea 14093, 14094; KEGG R00684; MetaNetX MNXR104947

Genes: k141_107_180, k141_374_35, k141_440_122, k141_442_42, k141_469_22, k141_441_447, k141_441_522, k141_521_68, k141_751_248, k141_440_65